iCTH669 (jonathanrsr/ChE-411-Project): Limonene and pinene degradation
Organism: an organism or community that the file does not name
7 reactions and 8 genes.
The model file names no subsystems; reactions are grouped by the subsystem or pathway that their identifiers have in BiGG, VMH, KEGG or MetaCyc, so a group may be only a fragment of its pathway.

1. Perillyl aldehyde:NAD+ oxidoreductase, EC 1.2.1.3
   H2O_c + NAD_c + Perillaldehyde_c <-> 2 H plus c + NADH_c + Perillic acid c  (cytosol)
   Genes: GenBank_Aldehyde_Dehydrogenase_Clo1313_2911

2. perillic acid:CoA ligase (ADP-forming), EC 6.2.1.-
   ATP_c + CoA_c + Perillic acid c -> ADP_c + Perillyl CoA c + Phosphate_c  (cytosol)
   Genes: GenBank_AMP__dependent_synthetase_and_ligase_Clo1313_2099 or GenBank_AMP__dependent_synthetase_and_ligase_Clo1313_1994 or GenBank_AMP__dependent_synthetase_and_ligase_Clo1313_0677 or GenBank_amino_acid_adenylation_domain_protein_Clo1313_2577

3. 2-hydroxy-4-isopropenylcyclohexane-1-carboxyl-CoA hydro-lyase, EC 4.2.1.-
   H2O_c + Perillyl CoA c <-> 2-Hydroxy-4-isopropenylcyclohexane-1-carboxyl-CoA  (cytosol)
   Genes: GenBank_polysaccharide_biosynthesis_protein_CapD_Clo1313_2997 or GenBank_polysaccharide_biosynthesis_protein_CapD_Clo1313_0239 or GenBank_polysaccharide_biosynthesis_protein_CapD_Clo1313_2905

4. (3R)-3-isopropenyl-6-oxoheptanoate:CoA ligase (ADP-forming), EC 6.2.1.-
   3R 3 Isopropenyl 6 oxoheptanoate c + ATP_c + CoA_c -> cpd08261_c + ADP_c + Phosphate_c  (cytosol)
   Genes: GenBank_AMP__dependent_synthetase_and_ligase_Clo1313_2099 or GenBank_AMP__dependent_synthetase_and_ligase_Clo1313_1994 or GenBank_AMP__dependent_synthetase_and_ligase_Clo1313_0677 or GenBank_amino_acid_adenylation_domain_protein_Clo1313_2577

5. cis-2-Methyl-5-isopropylhexa-2,5-dienoate-CoA ligase, EC 6.2.1.-
   ATP_c + cis 2 Methyl 5 isopropylhexa 2 5 dienoic acid c + CoA_c -> AMP_c + cis 2 Methyl 5 isopropylhexa 2 5 dienoyl CoA c + PPi_c  (cytosol)
   Genes: GenBank_AMP__dependent_synthetase_and_ligase_Clo1313_2099 or GenBank_AMP__dependent_synthetase_and_ligase_Clo1313_1994 or GenBank_AMP__dependent_synthetase_and_ligase_Clo1313_0677 or GenBank_amino_acid_adenylation_domain_protein_Clo1313_2577

6. trans-2-Methyl-5-isopropylhexa-2,5-dienoate-CoA ligase, EC 6.2.1.-
   ATP_c + CoA_c + trans 2 Methyl 5 isopropylhexa 2 5 dienoic acid c -> AMP_c + PPi_c + trans 2 Methyl 5 isopropylhexa 2 5 dienoyl CoA c  (cytosol)
   Genes: GenBank_AMP__dependent_synthetase_and_ligase_Clo1313_2099 or GenBank_AMP__dependent_synthetase_and_ligase_Clo1313_1994 or GenBank_AMP__dependent_synthetase_and_ligase_Clo1313_0677 or GenBank_amino_acid_adenylation_domain_protein_Clo1313_2577

7. (3R)-3-isopropenyl-6-oxoheptanoate:CoA ligase (AMP-forming), EC 6.2.1.-
   3R 3 Isopropenyl 6 oxoheptanoate c + ATP_c + CoA_c -> cpd08261_c + AMP_c + PPi_c  (cytosol)
   Genes: GenBank_AMP__dependent_synthetase_and_ligase_Clo1313_2099 or GenBank_AMP__dependent_synthetase_and_ligase_Clo1313_1994 or GenBank_AMP__dependent_synthetase_and_ligase_Clo1313_0677 or GenBank_amino_acid_adenylation_domain_protein_Clo1313_2577

Genes: GenBank_Aldehyde_Dehydrogenase_Clo1313_2911, GenBank_AMP__dependent_synthetase_and_ligase_Clo1313_2099, GenBank_AMP__dependent_synthetase_and_ligase_Clo1313_1994, GenBank_AMP__dependent_synthetase_and_ligase_Clo1313_0677, GenBank_amino_acid_adenylation_domain_protein_Clo1313_2577, GenBank_polysaccharide_biosynthesis_protein_CapD_Clo1313_2997, GenBank_polysaccharide_biosynthesis_protein_CapD_Clo1313_0239, GenBank_polysaccharide_biosynthesis_protein_CapD_Clo1313_2905